Lactobacillus backii strain TMW 1.1989 (Tjmoutinho/Lactobacillus): genome-scale metabolic model of Loigolactobacillus backii
File 375175.20.xml in the GitHub repository Tjmoutinho/Lactobacillus.

The model has 1030 reactions, 1113 metabolites and 547 genes. Metabolites by compartment: cytosol 1030, extracellular 83.
The model file names no subsystems; reactions are grouped by the subsystem or pathway that their identifiers have in BiGG, VMH, KEGG or MetaCyc, so a group may be only a fragment of its pathway.

Subsystems (reactions, genes):
- Reactions with no subsystem: 272, 211
- Transport: 89, 60
- Exchange and demand reactions: 84, 0
- Purine metabolism: 41, 38
- Pyrimidine metabolism: 41, 38
- Arginine and proline metabolism: 21, 21
- Glycolysis / Gluconeogenesis: 19, 25
- Fatty acid biosynthesis: 19, 6
- Glycine, serine and threonine metabolism: 18, 25
- Phenylalanine, tyrosine and tryptophan biosynthesis: 15, 17
- Porphyrin and chlorophyll metabolism: 15, 4
- Cysteine and methionine metabolism: 14, 14
- Histidine metabolism: 14, 14
- Pantothenate and CoA biosynthesis: 13, 9
- Amino sugar and nucleotide sugar metabolism: 13, 15
- Ubiquinone and other terpenoid-quinone biosynthesis: 13, 12
- Pentose phosphate pathway: 13, 16
- One carbon pool by folate: 11, 8
- Folate biosynthesis: 10, 6
- Alanine, aspartate and glutamate metabolism: 10, 13
- Glycerophospholipid metabolism: 10, 8
- Pyruvate metabolism: 10, 14
- Terpenoid backbone biosynthesis: 9, 10
- Lysine biosynthesis: 8, 5
- Propanoate metabolism: 8, 11
- Riboflavin metabolism: 8, 5
- Fructose and mannose metabolism: 8, 8
- Nicotinate and nicotinamide metabolism: 8, 7
- Peptidoglycan biosynthesis: 7, 5
- Streptomycin biosynthesis: 7, 10
- Galactose metabolism: 7, 8
- Vitamin B6 metabolism: 7, 6
- Pentose and glucuronate interconversions: 7, 11
- Thiamine metabolism: 7, 6
- Valine, leucine and isoleucine biosynthesis: 7, 6
- Glyoxylate and dicarboxylate metabolism: 7, 7
- Naphthalene degradation: 7, 4
- Citrate cycle (TCA cycle): 6, 5
- Anthocyanin biosynthesis: 6, 1
- Starch and sucrose metabolism: 5, 4
- Glutathione metabolism: 4, 8
- Primary bile acid biosynthesis: 4, 3
- Atrazine degradation: 4, 2
- Geraniol degradation: 4, 2
- Steroid biosynthesis: 4, 1
- Retinol metabolism: 4, 4
- Carbon fixation in photosynthetic organisms: 4, 5
- Valine, leucine and isoleucine degradation: 4, 2
- Glycerolipid metabolism: 4, 7
- Methane metabolism: 3, 6
- superpathway of chorismate metabolism: 3, 1
- Drug metabolism - cytochrome P450: 3, 3
- D-Glutamine and D-glutamate metabolism: 3, 3
- Limonene and pinene degradation: 2, 1
- beta-Alanine metabolism: 2, 2
- Ascorbate and aldarate metabolism: 2, 2
- Taurine and hypotaurine metabolism: 2, 4
- Inositol phosphate metabolism: 2, 1
- Phenylalanine metabolism: 2, 3
- Arachidonic acid metabolism: 2, 1
- Ether lipid metabolism: 2, 1
- Polycyclic aromatic hydrocarbon degradation: 2, 1
- Lysine degradation: 2, 1
- Chloroalkane and chloroalkene degradation: 2, 3
- Butanoate metabolism: 2, 3
- Fatty Acid Degradation: 2, 3
- Tryptophan metabolism: 2, 1
- D-Alanine metabolism: 2, 2
- Carotenoid biosynthesis: 2, 2
- Benzoate degradation: 2, 2
- Zeatin biosynthesis: 2, 1
- long-chain fatty acid activation: 2, 1
- Drug metabolism - other enzymes: 2, 2
- Tyrosine metabolism: 2, 5
- S-adenosyl-L-methionine cycle I: 1, 1
- superpathway of purines degradation in plants: 1, 1
- homospermidine biosynthesis: 1, 1
- (aminomethyl)phosphonate degradation: 1, 2
- Tropane, piperidine and pyridine alkaloid biosynthesis: 1, 1
- Phosphonate and phosphinate metabolism: 1, 1
- 2-deoxy-D-glucose 6-phosphate degradation: 1, 1
- pyruvate fermentation to opines: 1, 2
- L-proline biosynthesis II (from arginine): 1, 1
- Sphingolipid metabolism: 1, 1
- fructan biosynthesis: 1, 1
- glycerol degradation I: 1, 3
- citrate lyase activation: 1, 1
- Clavulanic acid biosynthesis: 1, 2
- Synthesis and degradation of ketone bodies: 1, 1
- Lipoic acid metabolism: 1, 1
- succinoglycan biosynthesis: 1, 1
- Flavone and flavonol biosynthesis: 1, 3
- rubber biosynthesis: 1, 1
- Nitrogen metabolism: 1, 1
- sophoraflavanone G biosynthesis: 1, 1
- glycerol degradation V: 1, 3
- heterolactic fermentation: 1, 1
- ATP biosynthesis: 1, 5
- Lipopolysaccharide biosynthesis: 1, 1
- superpathway of methylglyoxal degradation: 1, 2
- aerobic respiration I (cytochrome c): 1, 1
- Penicillin and cephalosporin biosynthesis: 1, 1
- Cyanoamino acid metabolism: 1, 1
- ophiobolin F biosynthesis: 1, 3
- Selenocompound metabolism: 1, 1
- Metabolism of xenobiotics by cytochrome P450: 1, 3
- Glycosphingolipid biosynthesis - ganglio series: 1, 1
- L-lysine biosynthesis V: 1, 1
- Sesquiterpenoid and triterpenoid biosynthesis: 1, 1
- C5-Branched dibasic acid metabolism: 1, 1
- sedoheptulose bisphosphate bypass: 1, 3
- pentose phosphate pathway (oxidative branch) I: 1, 1
- superpathway of pentose and pentitol degradation: 1, 1
- Sulfur metabolism: 1, 0
- L-leucine degradation I: 1, 0
- L-isoleucine degradation I: 1, 0
- superpathway of ergosterol biosynthesis I: 1, 0
- poly(ribitol phosphate) wall teichoic acid biosynthesis I (B. subtilis): 1, 0
- superpathway of branched chain amino acid biosynthesis: 1, 0
- enterobacterial common antigen biosynthesis: 1, 0

Biomass reaction GramPositiveBiomass auto biomass: 41.2914 ATP + 0.00793966 NAD + 0.00793966 NADP + 0.00793966 CoA + 0.00793966 FAD + 0.00793966 Pyridoxal phosphate + 0.00793966 S-Adenosyl-L-methionine + 0.261005 L-Glutamate + 0.00793966 Heme + 0.00793966 Mn2+ + 0.409331 Glycine + 0.00793966 Zn2+ + 0.267561 L-Alanine + 0.0424026 GTP + 0.323695 L-Lysine + 0.148326 L-Aspartate + 0.00793966 GSH + 0.00793966 Sulfate + 0.193398 L-Arginine + 0.0261242 CTP + 0.261005 L-Glutamine + 0.216753 L-Serine + 0.00793966 TPP + 0.00793966 Cu2+ + 0.113498 L-Methionine + 0.0282247 UTP + 0.00793966 Ca2+ + 0.0544956 L-Tryptophan + 0.176189 L-Phenylalanine + 41.257 H+ + 0.11104 L-Tyrosine + 0.056954 L-Cysteine + 0.00793966 Tetrahydrofolate + 0.00793966 Cl- + 0.34746 L-Leucine + 0.0159186 dATP + 0.00793966 Putrescine + 0.0819482 L-Histidine + 0.161028 L-Proline + 0.148326 L-Asparagine + 0.00793966 Co2+ + 0.307716 L-Valine + 0.186842 L-Threonine + 0.00793966 Calomide + 0.00793966 10-Formyltetrahydrofolate + 0.00793966 K+ + 0.00793966 Riboflavin + 0.0109573 dGTP + 0.00793966 Mg + 0.00793966 Spermidine + 0.270429 L-Isoleucine + 0.00793966 5-Methyltetrahydrofolate + 0.0109573 dCTP + 0.0159186 TTP + 0.00793966 Siroheme + 0.00180606 Bactoprenyl diphosphate + 0.00793966 Fe2+ + 0.00793966 fe3 + 0.00180606 tcam + 0.00793966 ACP + 0.00793966 2-Demethylmenaquinone 8 + 0.00793966 Menaquinone 8 + 0.00858713 phosphatidylethanolamine dioctadecanoyl + 0.00858713 Phosphatidylglycerol dioctadecanoyl + 0.00793966 Ubiquinone-8 + 0.00180606 Peptidoglycan polymer (n subunits) + 0.00180606 glycerol teichoic acid (n=45), linked, unsubstituted + 0.00180606 glycerol teichoic acid (n=45), linked, D-ala substituted + 0.00180606 glycerol teichoic acid (n=45), linked, glucose substituted + 0.00858713 Diisoheptadecanoylphosphatidylethanolamine + 0.00858713 Dianteisoheptadecanoylphosphatidylethanolamine + 0.00858713 Diisoheptadecanoylphosphatidylglycerol + 0.00858713 Dianteisoheptadecanoylphosphatidylglycerol + 0.00180606 Stearoyllipoteichoic acid (n=24), linked, unsubstituted + 0.00180606 Isoheptadecanoyllipoteichoic acid (n=24), linked, unsubstituted + 0.00180606 Anteisoheptadecanoyllipoteichoic acid (n=24), linked, unsubstituted + 0.00180606 Stearoyllipoteichoic acid (n=24), linked, glucose substituted + 0.00180606 Isoheptadecanoyllipoteichoic acid (n=24), linked, glucose substituted + 0.00180606 Anteisoheptadecanoyllipoteichoic acid (n=24), linked, glucose substituted + 0.00180606 Stearoyllipoteichoic acid (n=24), linked, N-acetyl-D-glucosamine + 0.00180606 Isoheptadecanoyllipoteichoic acid (n=24), linked, N-acetyl-D-glucosamine + 0.00180606 Anteisoheptadecanoyllipoteichoic acid (n=24), linked, N-acetyl-D-glucosamine + 0.00180606 Stearoyllipoteichoic acid (n=24), linked, D-alanine substituted + 0.00180606 Isoheptadecanoyllipoteichoic acid (n=24), linked, D-alanine substituted + 0.00180606 Anteisoheptadecanoyllipoteichoic acid (n=24), linked, D-alanine substituted + 0.00858713 Stearoylcardiolipin (B. subtilis) + 0.00858713 Isoheptadecanoylcardiolipin (B. subtilis) + 0.00858713 Anteisoheptadecanoylcardiolipin (B. subtilis) + Protein biosynthesis + DNA replication + RNA transcription => 45.354 H2O + 41.257 ADP + 41.2491 Phosphate + 0.184898 PPi + 0.00793966 Dimethylbenzimidazole + 0.00793966 Cobinamide + Biomass + 0.00793966 apo-ACP + 0.00722423 Peptidoglycan polymer (n-1 subunits)